One subsystem of Escherichia_45 (cgj-tang/MAMBO_MCMC_run), a genome-scale metabolic model of Escherichia coli O55:H7 str. CB9615: 12 reactions and 12 genes.
The model file names no subsystems; reactions are grouped by the subsystem or pathway that their identifiers have in BiGG, VMH, KEGG or MetaCyc, so a group may be only a fragment of its pathway.

1. D-erythrose 4-phosphate:NAD+ oxidoreductase, EC 1.2.1.72
   H2O + NAD + D-Erythrose4-phosphate -> NADH + 2 H+ + 4-Phosphoerythronate  (cytosol_0)
   Genes: ((fig|701177.3.peg.1767) or (fig|701177.3.peg.2230)) or (fig|701177.3.peg.3595)

2. 4-phospho-D-erythronate:NAD+ 2-oxidoreductase, EC 1.1.1.290
   NAD + 4-Phosphoerythronate <-> NADH + H+ + 2-Oxo-3-hydroxy-4-phosphobutanoate  (cytosol_0)
   Genes: fig|701177.3.peg.2890

3. O-Phospho-4-hydroxy-L-threonine:2-oxoglutarate aminotransferase, EC 2.6.1.52
   2-Oxoglutarate + 4-(Phosphonooxy)-threonine <-> L-Glutamate + 2-Oxo-3-hydroxy-4-phosphobutanoate  (cytosol_0)
   Genes: fig|701177.3.peg.1125

4. NAD-dependent threonine 4-phosphate dehydrogenase, EC 1.1.1.262
   NAD + 4-(Phosphonooxy)-threonine <-> NADH + H+ + 2-Amino-3-oxo-4-phosphonooxybutyrate  (cytosol_0)
   Genes: (fig|701177.3.peg.57) or (fig|701177.3.peg.57)

5. rxn05116
   H+ + 2-Amino-3-oxo-4-phosphonooxybutyrate -> CO2 + 3-Amino-2-oxopropyl phosphate  (cytosol_0)
   Genes: fig|701177.3.peg.57

6. pyridoxine 5'-phosphate synthase, EC 2.6.99.2
   1-deoxy-D-xylulose5-phosphate + 3-Amino-2-oxopropyl phosphate -> 2 H2O + Phosphate + H+ + Pyridoxine phosphate  (cytosol_0)
   Genes: fig|701177.3.peg.3172

7. ATP pyridoxine 5 phosphotransferase, EC 2.7.1.-, 2.7.1.35
   ATP + Pyridoxol <-> ADP + H+ + Pyridoxine phosphate  (cytosol_0)
   Genes: ((fig|701177.3.peg.2981) or (fig|701177.3.peg.2028)) or (fig|701177.3.peg.2)

8. Pyridoxine 5-phosphate:oxygen oxidoreductase (deaminating), EC 1.4.3.5
   O2 + Pyridoxine phosphate -> Pyridoxal phosphate + H2O2  (cytosol_0)
   Genes: fig|701177.3.peg.2030

9. ATP:pyridoxal 5'-phosphotransferase, EC 2.7.1.35
   ATP + Pyridoxal <-> ADP + Pyridoxal phosphate + H+  (cytosol_0)
   Genes: ((fig|701177.3.peg.2028) or (fig|701177.3.peg.2981)) or (fig|701177.3.peg.2)

10. O-Phospho-4-hydroxy-L-threonine phospho-lyase (adding water), EC 4.2.3.1
   H2O + 4-(Phosphonooxy)-threonine -> Phosphate + 4-Hydroxy-L-threonine  (cytosol_0)
   Genes: fig|701177.3.peg.3

11. ATP:pyridoxal 5'-phosphotransferase, EC 2.7.1.35
   ATP + PM <-> ADP + H+ + Pyridoxamine phosphate  (cytosol_0)
   Genes: ((fig|701177.3.peg.2028) or (fig|701177.3.peg.2981)) or (fig|701177.3.peg.2)

12. Pyridoxamine-5'-phosphate:oxygen oxidoreductase (deaminating), EC 1.4.3.5
   H2O + O2 + Pyridoxamine phosphate -> NH3 + Pyridoxal phosphate + H2O2  (cytosol_0)
   Genes: fig|701177.3.peg.2030

Subsystem: Vitamin B6 metabolism